Cardiolipin Biosynthesis CL(i-12:0/16:0/i-18:0/23:0) (SMP0315268)

Organism: Mus musculus
Category: Metabolite Pathway / Metabolic

Summary:
Cardiolipin (CL) is an important component of the inner mitochondrial membrane where it constitutes about 20% of the total lipid composition. It is essential for the optimal function of numerous enzymes that are involved in mitochondrial energy metabolism (Wikipedia). Cardiolipin biosynthesis occurs mainly in the mitochondria, but there also exists an alternative synthesis route for CDP-diacylglycerol that takes place in the endoplasmic reticulum. This second route may supplement this pathway. All membrane-localized enzymes are coloured dark green in the image. First, dihydroxyacetone phosphate (or glycerone phosphate) from glycolysis is used by the cytosolic enzyme glycerol-3-phosphate dehydrogenase [NAD(+)] to synthesize sn-glycerol 3-phosphate. Second, the mitochondrial outer membrane enzyme glycerol-3-phosphate acyltransferase esterifies an acyl-group to the sn-1 position of sn-glycerol 3-phosphate to form 1-acyl-sn-glycerol 3-phosphate (lysophosphatidic acid or LPA). Third, the enzyme 1-acyl-sn-glycerol-3-phosphate acyltransferase converts LPA into phosphatidic acid (PA or 1,2-diacyl-sn-glycerol 3-phosphate) by esterifying an acyl-group to the sn-2 position of the glycerol backbone. PA is then transferred to the inner mitochondrial membrane to continue cardiolipin synthesis. Fourth, magnesium-dependent phosphatidate cytidylyltransferase catalyzes the conversion of PA into CDP-diacylglycerol. Fifth, CDP-diacylglycerol--glycerol-3-phosphate 3-phosphatidyltransferase synthesizes phosphatidylglycerophosphate (PGP). Sixth, phosphatidylglycerophosphatase and protein-tyrosine phosphatase dephosphorylates PGP to form phosphatidylglycerol (PG). Last, cardiolipin synthase catalyzes the synthesis of cardiolipin by transferring a phosphatidyl group from a second CDP-diacylglycerol to PG. It requires a divalent metal cation cofactor.

References:
PMID 3027100, PMID 3755721, PMID 3015943, PMID 1721057, PMID 16682971, PMID 16141072